AGORA2 Enterococcus faecalis SS 7: Vitamin B12 metabolism
Organism: Enterococcus faecalis SS 7
11 reactions and 1 gene.

1. Cobinamide adenyltransferase (CBIAT), EC 2.5.1.17
   ATP + Cobinamide + H+ <=> Adenosyl cobinamide + triphosphate(5-)  (cytosol)

2. Adenosyl cobinamide kinase (ADOCBIK), EC 2.7.1.156
   Adenosyl cobinamide + ATP => Adenosyl cobinamide phosphate + ADP + H+  (cytosol)

3. Adenosyl cobinamide phosphate guanyltransferase (ACBIPGT), EC 2.7.1.156
   Adenosyl cobinamide phosphate + GTP + H+ => Adenosine-GDP-cobinamide + Diphosphate  (cytosol)

4. Adenosylcobalamin 5-phosphate synthase (ADOCBLS), EC 3.1.3.73
   Adenosine-GDP-cobinamide + N1-(alpha-D-ribosyl)-5,6-dimethylbenzimidazole => Adenosylcobalamin + GMP + H+  (cytosol)

5. Oxygen Independent coproporphyrinogen-III oxidase (CPPPGO2), EC 1.3.99.22
   2 S-Adenosyl-L-methionine + Coproporphyrinogen III => 2 CO2 + 2 5-Deoxyadenosine + 2 L-methionine + Protoporphyrinogen IX  (cytosol)

6. protoporphyrinogen oxidase (anaerobic) (PPPGO3), EC 1.3.3.4
   3 Fumarate + Protoporphyrinogen IX => Protoporphyrin + 3 Succinate  (cytosol)

7. cob(I)yrinic acid a,c-diamide adenosyltransferase (CYRDAAT), EC 2.5.1.17
   ATP + Cob(I)yrinate a,c diamide + H+ => Adenosyl cobyrinate diamide + triphosphate(5-)  (cytosol)
   Genes: 1169298.3.1482_31.peg

8. alpha-ribazole 5-phosphate phosphatase (RZ5PP), EC 3.1.3.-
   N1-(5-Phospho-alpha-D-ribosyl)-5,6-dimethylbenzimidazole + H2O => phosphate + N1-(alpha-D-ribosyl)-5,6-dimethylbenzimidazole  (cytosol)

9. uroporphyrinogen methyltransferase (UPP3MT), EC 2.1.1.107
   2 S-Adenosyl-L-methionine + Uroporphyrinogen III => 2 S-Adenosyl-L-homocysteine + dihydrosirohydrochlorin + H+  (cytosol)

10. sirohydrochlorin dehydrogenase (NAD) (SHCHD2), EC 1.3.1.76, 2.1.1.107
   dihydrosirohydrochlorin + NAD+ => H+ + NADH + sirohydrochlorin  (cytosol)

11. sirohydrochlorin ferrochelatase (SHCHF), EC 2.1.1.107, 1.3.1.76, 4.99.1.4
   Fe2+ + sirohydrochlorin => 3 H+ + Siroheme  (cytosol)